One carbon pool by folate in Fusobacterium animalis
Subsystem of 76859.52 (emmamglass/PATHGENN), a genome-scale metabolic model of Fusobacterium animalis. It holds 16 reactions and 15 genes.
The model file names no subsystems; reactions are grouped by the subsystem or pathway that their identifiers have in BiGG, VMH, KEGG or MetaCyc, so a group may be only a fragment of its pathway.
Gene identifiers with a prefix, such as fus:HMPREF0409_00839, appear to be sequence matches in KEGG and can belong to other species.

1. 5-Formyltetrahydrofolate:L-glutamate N-formiminotransferase (rxn02283_c), EC 2.1.2.5
   5-Formyltetrahydrofolate + L-Glutamate → Tetrahydrofolate + N-Formyl-L-glutamate + H+  (cytosol)
   Genes: fus:HMPREF0409_00839 or acf:AciM339_1462 or ial:IALB_1037 or fnu:FN1407

2. 10-Formyltetrahydrofolate:L-methionyl-tRNA N-formyltransferase (rxn30128_c), EC 2.1.2.9
   10-Formyltetrahydrofolate + L-Methionyl-tRNA ⇌ N-Formylmethionyl-tRNA + H+ + Tetrahydrofolate  (cytosol)
   Genes: srb:P148_SR1C001G0826 or tmr:Tmar_0918 or fne:FSDG_01730

3. Formate--Tetrahydrofolate Ligase (rxn31923_c), EC 6.3.4.3
   Formate + ATP + Tetrahydrofolate ⇌ ADP + Phosphate + 10-Formyltetrahydrofolate  (cytosol)
   Genes: fus:HMPREF0409_02000 or asac:ATHSA_0965

4. Methenyltetrahydrofolate Cyclohydrolase (rxn35246_c), EC 3.5.4.9
   H+ + 10-Formyltetrahydrofolate ⇌ H2O + 5-10-Methenyltetrahydrofolate  (cytosol)
   Genes: fne:FSDG_01731

5. 5-Formiminotetrahydrofolate ammonia-lyase (cyclizing) (rxn01654_c), EC 4.3.1.4
   2 H+ + 5-Formiminotetrahydrofolate ⇌ 5-10-Methenyltetrahydrofolate + NH3  (cytosol)
   Genes: acf:AciM339_1462 or ial:IALB_1037

6. Methylenetetrahydrofolate Dehydrogenase (Nadp+) (rxn32777_c), EC 1.5.1.5
   NADPH + 5-10-Methenyltetrahydrofolate ⇌ 5-10-Methylenetetrahydrofolate + NADP  (cytosol)
   Genes: fne:FSDG_01731

7. 5-Methyltetrahydrofolate:Nad+ Oxidoreductase (rxn35346_c), EC 1.5.1.20
   NADH + H+ + 5-10-Methylenetetrahydrofolate ⇌ NAD + 5-Methyltetrahydrofolate  (cytosol)
   Genes: fus:HMPREF0409_01296 or bbar:RHAL1_02630

8. 5,10-methylenetetrahydrofolate reductase (FADH)-(NADP) (rxn31870_c), EC 1.5.1.20
   NADPH + H+ + 5-10-Methylenetetrahydrofolate ⇌ NADP + 5-Methyltetrahydrofolate  (cytosol)
   Genes: fus:HMPREF0409_01296 or bbar:RHAL1_02630

9. N2-Formyl-N1-(5-phospho-D-ribosyl)glycinamide formyltransferase (rxn35343_c), EC 2.1.2.2
   2 H+ + Tetrahydrofolate + N-Formyl-GAR ⇌ H2O + 5-10-Methenyltetrahydrofolate + GAR  (cytosol)
   Genes: fne:FSDG_00478

10. 5,6,7,8-Tetrahydrofolate:Nadp+ Oxidoreductase (rxn12649_c), EC 1.5.1.3
   Folate + 2 NADPH + 2 H+ ⇌ 2 NADP + Tetrahydrofolate  (cytosol)
   Genes: fus:HMPREF0409_00054

11. 5,6,7,8-tetrahydrofolate:NADP+ oxidoreductase (rxn30104_c), EC 1.5.1.3
   NADP + Tetrahydrofolate ⇌ NADPH + H+ + Dihydrofolate  (cytosol)
   Genes: fus:HMPREF0409_00054

12. Dihydrofolate:NAD+ oxidoreductase (rxn01601_c), EC 1.5.1.3
   NAD + Dihydrofolate ⇌ NADH + H+ + Folate  (cytosol)
   Genes: fus:HMPREF0409_00054

13. 5,6,7,8-Tetrahydrofolate:NAD+ oxidoreductase (rxn14120_c), EC 1.5.1.3
   2 NAD + Tetrahydrofolate ⇌ 2 NADH + 2 H+ + Folate  (cytosol)
   Genes: fus:HMPREF0409_00054

14. Dihydrofolate:NADP+ oxidoreductase (rxn01602_c), EC 1.5.1.3
   NADP + Dihydrofolate ⇌ NADPH + H+ + Folate  (cytosol)
   Genes: fus:HMPREF0409_00054

15. 5,6,7,8-Tetrahydrofolate:NAD+ oxidoreductase (rxn32434_c), EC 1.5.1.3
   NADH + H+ + Dihydrofolate ⇌ NAD + Tetrahydrofolate  (cytosol)
   Genes: fus:HMPREF0409_00054

16. 5-Formyltetrahydrofolate Cyclo-Ligase (rxn32228_c), EC 6.3.3.2
   ATP + 5-Formyltetrahydrofolate → ADP + Phosphate + 5-10-Methenyltetrahydrofolate  (cytosol)
   Genes: fus:HMPREF0409_00609

Genes: fus:HMPREF0409_00839, acf:AciM339_1462, ial:IALB_1037, fnu:FN1407, srb:P148_SR1C001G0826, tmr:Tmar_0918, fne:FSDG_01730, fus:HMPREF0409_02000, asac:ATHSA_0965, fus:HMPREF0409_00609, fne:FSDG_01731, fne:FSDG_00478, fus:HMPREF0409_01296, bbar:RHAL1_02630, fus:HMPREF0409_00054